A KEGG organism pathway
Organism: Synechococcus sp. JA-3-3Ab (Prokaryotes > Bacteria > Cyanobacteriota > Synechococcus)
Genes are placed on KEGG's reference pathway by orthology. The organism may not use every step.

[Reactions]
- UDP-glucose <=> UDP-glucuronate. UDP-glucose + H2O + 2 NAD+ <=> UDP-glucuronate + 2 NADH + 2 H+ (R00286, EC 1.1.1.22). Catalysed by UDPglucose 6-dehydrogenase: CYA_0485.
- D-Ribulose 5-phosphate <=> D-Xylulose 5-phosphate (R01529, EC 5.1.3.1). Catalysed by ribulose-phosphate 3-epimerase: rpe (CYA_0084).
- D-Ribulose <=> D-Ribulose 5-phosphate. ATP + D-Ribulose <=> ADP + D-Ribulose 5-phosphate (R01526, EC 2.7.1.47). Catalysed by D-ribulokinase: CYA_1947.

The pathway described above: Pentose and glucuronate interconversions - Synechococcus sp. JA-3-3Ab
KEGG pathway cya00040
Class: Metabolism > Carbohydrate metabolism
